F_prausnitzii_A2165 (cumbof/muODE): starch biosynthesis
Organism: an organism or community that the file does not name
14 reactions and 8 genes.

1. ATP:alpha-D-glucose-1-phosphate adenylyltransferase, EC 2.7.7.27
   ATP + Glucose-1-phosphate <=> PPi + ADPglucose  (cytosol)
   Genes: CP022479_1_1510
   KEGG R00948; MetaNetX MNXR100243

2. glycogen synthase (ADPGlc), EC 2.4.1.21
   ADPglucose + glycogen(n-1) => ADP + Glycogen  (cytosol)
   Genes: CP022479_1_1508

3. 1,4-alpha-glucan branching enzyme, EC 2.4.1.18
   Amylose <=> Glycogen  (cytosol)
   Genes: CP022479_1_1511 or CP022479_1_885

4. alpha-D-Glucose 1-phosphate 1,6-phosphomutase, EC 5.4.2.2
   Glucose-1-phosphate <=> D-glucose-6-phosphate  (cytosol)
   Genes: CP022479_1_766
   KEGG R08639; MetaNetX MNXR102548

5. D-glucose-6-phosphate aldose-ketose-isomerase, EC 5.3.1.9
   D-glucose-6-phosphate <=> D-fructose-6-phosphate  (cytosol)
   Genes: CP022479_1_2426 or CP022479_1_963
   KEGG R00771; MetaNetX MNXR106678

6. beta-D-Glucose 6-phosphate ketol-isomerase, EC 5.3.1.9
   beta-D-Glucose 6-phosphate <=> D-fructose-6-phosphate  (cytosol)
   Genes: CP022479_1_2426 or CP022479_1_963

7. alpha-D-Glucose 6-phosphate ketol-isomerase, EC 5.3.1.9
   D-glucose-6-phosphate <=> beta-D-Glucose 6-phosphate  (cytosol)
   Genes: CP022479_1_2426 or CP022479_1_963

8. alpha-D-glucose 1,6-phosphomutase, EC 5.4.2.2
   Glucose-1-phosphate <=> beta-D-Glucose 6-phosphate  (cytosol)
   Genes: CP022479_1_766

9. D-Ribose 1,5-phosphomutase, EC 5.4.2.7
   Ribose 1-phosphate <=> ribose-5-phosphate  (cytosol)
   Genes: CP022479_1_2535 or CP022479_1_766
   MetaNetX MNXR106810

10. alpha-D-Hexose 1-phosphate 1,6-phosphomutase, EC 5.4.2.2
   alpha-D-Hexose 1-phosphate <=> alpha-D-Hexose 6-phosphate  (cytosol)
   Genes: CP022479_1_766
   KEGG R03319; MetaNetX MNXR108091

11. 1,4-alpha-glucan branching enzyme (glycogen -> bglycogen), EC 2.4.1.18
   branching glycogen => Glycogen  (cytosol)
   Genes: CP022479_1_1511 or CP022479_1_885

12. D-Ribose 1,5-phosphomutase, EC 5.4.2.7
   Ribose 1-phosphate <=> alpha-D-Ribose 5-phosphate  (cytosol)
   Genes: CP022479_1_2535 or CP022479_1_766

13. alpha-D-Glucose 6-phosphate ketol-isomerase, EC 5.3.1.9
   6-O-phosphonato-alpha-D-glucopyranose <=> 6-O-phosphonato-beta-D-fructofuranose  (cytosol)
   Genes: CP022479_1_2426 or CP022479_1_963

14. rxn90051_c0, EC 2.4.1.21
   H2O + 4 ATP + 4 Glucose-1-phosphate => 4 PPi + 4 ADP + glycogen(n-1)  (cytosol)
   Genes: CP022479_1_1508

Genes: CP022479_1_2426, CP022479_1_963, CP022479_1_1510, CP022479_1_766, CP022479_1_2535, CP022479_1_1511, CP022479_1_885, CP022479_1_1508